A KEGG organism pathway
Organism: Microbacterium sediminis (Prokaryotes > Bacteria > Actinomycetota > Microbacterium)
Genes are placed on KEGG's reference pathway by orthology. The organism may not use every step.

## Reaction sequence 1 (genes listed for only part of it)
1. p-Xylene => 4-Methylbenzyl alcohol. Reaction R05288. No gene is listed for this step.
2. 4-Methylbenzyl alcohol => p-Tolualdehyde. 4-Methylbenzyl alcohol + NAD+ <=> p-Tolualdehyde + NADH + H+ (R05282, EC 1.1.1.90). Catalysed by aryl-alcohol dehydrogenase: E3O41_00655, E3O41_03695, E3O41_05895.
3. p-Tolualdehyde => Toluate. p-Tolualdehyde + NADP+ + H2O <=> Toluate + NADPH + H+ (R05289, EC 1.2.1.28). Catalysed by benzaldehyde dehydrogenase (NAD): E3O41_12900.
4. New starting compound: o-Xylene => 2-Methylbenzyl alcohol. Reaction R05442. No gene is listed for this step.
5. 2-Methylbenzyl alcohol => 2-Methylbenzaldehyde. 2-Methylbenzyl alcohol + NAD+ <=> 2-Methylbenzaldehyde + NADH + H+ (R05348, EC 1.1.1.90). Catalysed by aryl-alcohol dehydrogenase: E3O41_00655, E3O41_03695, E3O41_05895.
6. 2-Methylbenzaldehyde => o-Toluate. 2-Methylbenzaldehyde + NADP+ + H2O <=> o-Toluate + NADPH + H+ (R05663, EC 1.2.1.28). Catalysed by benzaldehyde dehydrogenase (NAD): E3O41_12900.
7. New starting compound: m-Xylene => 3-Methylbenzyl alcohol. Reaction R05443. No gene is listed for this step.
8. 3-Methylbenzyl alcohol => 3-Methylbenzaldehyde. 3-Methylbenzyl alcohol + NAD+ <=> 3-Methylbenzaldehyde + NADH + H+ (R05347, EC 1.1.1.90). Catalysed by aryl-alcohol dehydrogenase: E3O41_00655, E3O41_03695, E3O41_05895.
9. 3-Methylbenzaldehyde => m-Methylbenzoate. 3-Methylbenzaldehyde + NADP+ + H2O <=> m-Methylbenzoate + NADPH + H+ (R05664, EC 1.2.1.28). Catalysed by benzaldehyde dehydrogenase (NAD): E3O41_12900.

## Reaction sequence 2 (genes listed for only part of it)
1. Toluene => Benzyl alcohol. Reaction R02550. No gene is listed for this step.
2. Benzyl alcohol => Benzaldehyde. Benzyl alcohol + NAD+ <=> Benzaldehyde + NADH + H+ (R01763, EC 1.1.1.90). Catalysed by aryl-alcohol dehydrogenase: E3O41_00655, E3O41_03695, E3O41_05895.
3. Benzaldehyde => Benzoate. Benzaldehyde + NAD+ + H2O <=> Benzoate + NADH + H+ (R01419, EC 1.2.1.28). Catalysed by benzaldehyde dehydrogenase (NAD): E3O41_12900.

## Further reactions
trans-Cinnamate => cis-3-(3-Carboxyethenyl)-3,5-cyclohexadiene-1,2-diol. trans-Cinnamate + Oxygen + NADH + H+ <=> cis-3-(3-Carboxyethenyl)-3,5-cyclohexadiene-1,2-diol + NAD+ (R06783, EC 1.14.12.19). Catalysed by 3-phenylpropionate/trans-cinnamate dioxygenase ferredoxin reductase component: E3O41_13845; 3-phenylpropionate/trans-cinnamate dioxygenase ferredoxin component: E3O41_08780.
(S)-5-Oxo-2,5-dihydrofuran-2-acetate <=> 2-Oxo-2,3-dihydrofuran-5-acetate (R06990, EC 5.3.3.4). Catalysed by muconolactone D-isomerase: catC (E3O41_01955).
3,4-Dihydroxybenzoate => 3-Carboxy-cis,cis-muconate. 3,4-Dihydroxybenzoate + Oxygen <=> 3-Carboxy-cis,cis-muconate (R01631, EC 1.13.11.3). Catalysed by protocatechuate 3,4-dioxygenase, alpha subunit: pcaG (E3O41_12770); protocatechuate 3,4-dioxygenase, beta subunit: pcaH (E3O41_12775).
3-Carboxy-cis,cis-muconate => 2-Carboxy-2,5-dihydro-5-oxofuran-2-acetate. 2-Carboxy-2,5-dihydro-5-oxofuran-2-acetate <=> 3-Carboxy-cis,cis-muconate (R03307, EC 5.5.1.2). Catalysed by 3-carboxy-cis,cis-muconate cycloisomerase: E3O41_12765.
2-Carboxy-2,5-dihydro-5-oxofuran-2-acetate => 2-Oxo-2,3-dihydrofuran-5-acetate. 2-Carboxy-2,5-dihydro-5-oxofuran-2-acetate <=> 2-Oxo-2,3-dihydrofuran-5-acetate + CO2 (R03470, EC 4.1.1.44). Catalysed by 4-carboxymuconolactone decarboxylase: pcaC (E3O41_12755).
4-Hydroxybenzoate => 3,4-Dihydroxybenzoate. 4-Hydroxybenzoate + Oxygen + NADPH + H+ <=> 3,4-Dihydroxybenzoate + NADP+ + H2O (R01298, EC 1.14.13.2). Catalysed by p-hydroxybenzoate 3-monooxygenase: E3O41_12790.
3-Hydroxybenzaldehyde => 3-Hydroxybenzoate. 3-Hydroxybenzaldehyde + NAD+ + H2O <=> 3-Hydroxybenzoate + NADH + H+ (R07667, EC 1.2.1.28). Catalysed by benzaldehyde dehydrogenase (NAD): E3O41_12900.
Phenylpropanoate => cis-3-(Carboxy-ethyl)-3,5-cyclo-hexadiene-1,2-diol. Phenylpropanoate + Oxygen + NADH + H+ <=> cis-3-(Carboxy-ethyl)-3,5-cyclo-hexadiene-1,2-diol + NAD+ (R06782, EC 1.14.12.19). Catalysed by 3-phenylpropionate/trans-cinnamate dioxygenase ferredoxin reductase component: E3O41_13845; 3-phenylpropionate/trans-cinnamate dioxygenase ferredoxin component: E3O41_08780.
1-Hydroxymethylnaphthalene => 1-Naphthaldehyde. 1-Hydroxymethylnaphthalene + NAD+ <=> 1-Naphthaldehyde + NADH + H+ (R06917, EC 1.1.1.1). Catalysed by alcohol dehydrogenase, propanol-preferring: E3O41_02550.
(2-Naphthyl)methanol => 2-Naphthaldehyde. (2-Naphthyl)methanol + NAD+ <=> 2-Naphthaldehyde + NADH + H+ (R06927, EC 1.1.1.1). Catalysed by alcohol dehydrogenase, propanol-preferring: E3O41_02550.

This pathway is Degradation of aromatic compounds - Microbacterium sediminis.
KEGG pathway msed01220
Class: Pathway map
